Reactions with no subsystem in Streptococcus pneumoniae GA17719
Subsystem of AGORA2 Streptococcus pneumoniae GA17719, a genome-scale metabolic model of Streptococcus pneumoniae GA17719, version 2.01. It holds 5 reactions and 7 genes.

- ADP [cytosol] + 4 H+ [extracellular space] + phosphate [cytosol] => ATP [cytosol] + H2O [cytosol] + 3 H+ [cytosol]. ATP synthase (four protons for one ATP) (EC 3.6.3.14), encoded by unknown genes and CN85_RS07265 and unknown gene and CN85_RS07255 and CN85_RS07260 and CN85_RS07250 and CN85_RS07245 and unknown gene.
- 2 H+ [cytosol] + 0.5 O2 [cytosol] + Ubiquinol-8 [cytosol] => H2O [cytosol] + 2 H+ [extracellular space] + Ubiquinone-8 [cytosol]. cytochrome oxidase bd (ubiquinol-8: 2 protons) (EC 1.10.3.14), encoded by CN85_RS09055 and unknown genes and CN85_RS09060.
- H+ + Menaquinol 8 + Trimethylamine N-oxide => H2O + Menaquinone 8 + trimethylamine in the cytosol. Trimethylamine N-oxide reductase (menaquinol 8) (EC 1.6.6.9), no gene assigned.
- 0.0079397 10-Formyltetrahydrofolate + 0.0079397 2-Demethylmenaquinone 8 + 0.0079397 5-Methyltetrahydrofolate + 0.0079397 acyl carrier protein + 0.0018061 Peptidoglycan polymer (n subunits) + 0.0079397 Adenosylcobalamin + 0.0018061 Anteisoheptadecanoyllipoteichoic acid (n=24), linked, unsubstituted + 0.0018061 Anteisoheptadecanoyllipoteichoic acid (n=24), linked, N-acetyl-D-glucosamine + 0.0018061 Anteisoheptadecanoyllipoteichoic acid (n=24), linked, D-alanine substituted + 0.0018061 Anteisoheptadecanoyllipoteichoic acid (n=24), linked, glucose substituted + 0.26756 L-alanine + 0.0079397 S-Adenosyl-L-methionine + 0.1934 L-arginine + 0.14833 L-asparagine + 0.14833 L-aspartate + 41.2914 ATP + 0.0079397 calcium(2+) + 0.0079397 Chloride + 0.0085871 cardiolipin (tetraoctadecanoyl, n-C18:0) + 0.0085871 cardiolipin (14-methyl-hexadecanoyl, anteiso-C17) + 0.0085871 cardiolipin (15-methyl-hexadecanoyl, iso-C17) + 0.0079397 CoA + 0.0079397 Co2+ + 0.026124 CTP + 0.0079397 Cu2+ + 0.056954 L-cysteine + 0.016206 dATP + 0.01067 dCTP + 0.01067 dGTP + DNA replication + 0.016206 dTTP + 0.0079397 FAD + 0.0079397 Fe2+ + 0.0079397 Fe3+ + 0.261 L-glutamine + 0.261 L-glutamate + 0.40933 Glycine + 0.0018061 glycerol teichoic acid (n=45), linked, unsubstituted + 0.0018061 glycerol teichoic acid (n=45), linked, D-ala substituted + 0.0018061 glycerol teichoic acid (n=45), linked, glucose substituted + 0.0079397 Reduced glutathione + 0.042403 GTP + 41.257 H+ + 0.081948 L-histidine + 0.0018061 Isoheptadecanoyllipoteichoic acid (n=24), linked, unsubstituted + 0.0018061 Isoheptadecanoyllipoteichoic acid (n=24), linked, N-acetyl-D-glucosamine + 0.0018061 Isoheptadecanoyllipoteichoic acid (n=24), linked, D-alanine substituted + 0.0018061 Isoheptadecanoyllipoteichoic acid (n=24), linked, glucose substituted + 0.27043 L-isoleucine + 0.0079397 potassium + 0.34746 L-leucine + 0.3237 L-lysine + 0.1135 L-methionine + 0.0079397 magnesium + 0.0079397 Mn2+ + 0.0079397 Menaquinone 8 + 0.0079397 NAD+ + 0.0079397 NADP+ + 0.0085871 phosphatidylethanolamine (dioctadecanoyl, n-C18:0) + 0.0085871 Phosphatidylethanolamine (14-methyl-hexadecanoyl, anteiso-C17) + 0.0085871 Phosphatidylethanolamine (15-methyl-hexadecanoyl, iso-C17) + 0.0085871 Phosphatidylglycerol (dioctadecanoyl, n-C18:0) + 0.0085871 Phosphatidylglycerol (14-methyl-hexadecanoyl, anteiso-C17) + 0.0085871 Phosphatidylglycerol (15-methyl-hexadecanoyl, iso-C17) + 0.17619 L-phenylalanine + 0.0079397 Protoheme + 0.16103 L-proline + Protein biosynthesis + 0.0079397 Putrescine + 0.0079397 Pyridoxal 5-phosphate + 0.0079397 Ubiquinone-8 + 0.0079397 Riboflavin + RNA transcription + 0.21675 L-serine + 0.0079397 Siroheme + 0.0079397 sulfate + 0.0079397 Spermidine + 0.0018061 Stearoyllipoteichoic acid (n=24), linked, unsubstituted + 0.0018061 Stearoyllipoteichoic acid (n=24), linked, N-acetyl-D-glucosamine + 0.0018061 Stearoyllipoteichoic acid (n=24), linked, D-alanine substituted + 0.0018061 Stearoyllipoteichoic acid (n=24), linked, glucose substituted + 0.0018061 minor teichoic acid (acetylgalactosamine glucose phosphate, n=30) + 0.0079397 5,6,7,8-Tetrahydrofolate + 0.0079397 Thiamine diphosphate + 0.18684 L-threonine + 0.054496 L-tryptophan + 0.11104 L-tyrosine + 0.0018061 Undecaprenyl diphosphate + 0.028225 UTP + 0.30772 L-valine + 0.0079397 Zinc => 0.0072242 Peptidoglycan polymer (n-1 subunits) + 41.257 ADP + 0.0079397 apoprotein + Produced biomass + 0.0079397 Cobinamide + 0.0079397 5,6-Dimethylbenzimidazole + 45.354 H2O + 41.2491 phosphate + 0.1849 Diphosphate in the cytosol. bio1, no gene assigned.
- 2-Demethylmenaquinol 8 + H+ + Trimethylamine N-oxide => 2-Demethylmenaquinone 8 + H2O + trimethylamine in the cytosol. Trimethylamine N-oxide reductase (demethylmenaquinol 8) (EC 1.6.6.9), no gene assigned.